Biosynthesis of nucleotide sugars - Methanothermobacter sp. KEPCO-1
KEGG pathway metk01250
Organism: Methanothermobacter sp. KEPCO-1 (Prokaryotes > Archaea > Methanobacteriota > Methanothermobacter)
Genes are placed on KEGG's reference pathway by orthology. The organism may not use every step.
Only part of this genome's gene assignments is listed here.
Class: Pathway map

## dTDP-L-Rha biosynthesis, Glc-1P => dTDP-L-Rha (module M00793, complete in this genome)
1) D-Glucose 1-phosphate => dTDP-glucose. dTTP + D-Glucose 1-phosphate <=> Diphosphate + dTDP-glucose (R02328, EC 2.7.7.24). Catalysed by glucose-1-phosphate thymidylyltransferase: rfbA (FVF72_02730).
2) dTDP-glucose => dTDP-4-oxo-6-deoxy-D-glucose. Reaction R06513.
3) dTDP-4-oxo-6-deoxy-D-glucose <=> dTDP-4-dehydro-beta-L-rhamnose (R06514, EC 5.1.3.13). Catalysed by dTDP-4-dehydrorhamnose 3,5-epimerase: rfbC (FVF72_02735).
4) dTDP-4-dehydro-beta-L-rhamnose => dTDP-L-rhamnose. dTDP-L-rhamnose + NADP+ <=> dTDP-4-dehydro-beta-L-rhamnose + NADPH + H+ (R02777, EC 1.1.1.133). Catalysed by dTDP-4-dehydrorhamnose reductase: rfbD (FVF72_02725).

## UDP-GlcNAc biosynthesis, prokaryotes, Fru-6P => UDP-GlcNAc (module M00909, complete in this genome)
1) D-Fructose 6-phosphate => D-Glucosamine 6-phosphate. L-Glutamine + D-Fructose 6-phosphate <=> L-Glutamate + D-Glucosamine 6-phosphate (R00768, EC 2.6.1.16). Catalysed by glutamine---fructose-6-phosphate transaminase (isomerizing): glmS (FVF72_01435).
2) D-Glucosamine 6-phosphate => alpha-D-Glucosamine 1-phosphate. alpha-D-Glucosamine 1-phosphate <=> D-Glucosamine 6-phosphate (R02060, EC 5.4.2.10). Catalysed by phosphoglucosamine mutase: glmM (FVF72_03665).
3) alpha-D-Glucosamine 1-phosphate => N-Acetyl-alpha-D-glucosamine 1-phosphate. Reaction R05332.
4) N-Acetyl-alpha-D-glucosamine 1-phosphate => UDP-N-acetyl-alpha-D-glucosamine. Reaction R00416.

## UDP-Galf biosynthesis, UDP-Glc => UDP-Galf (module M01004, complete in this genome)
1) UDP-glucose <=> UDP-alpha-D-galactose (R00291, EC 5.1.3.2). Catalysed by UDP-glucose 4-epimerase: galE (FVF72_08410).
2) UDP-alpha-D-galactose <=> UDP-alpha-D-galactofuranose (R00505, EC 5.4.99.9). Catalysed by UDP-galactopyranose mutase: glf (FVF72_00645).

## UDP-Glc biosynthesis, Glc => UDP-Glc (module M00549, partly present)
1) alpha-D-Glucose => alpha-D-Glucose 6-phosphate. Reaction R01786 or R02189.
2) alpha-D-Glucose 6-phosphate => D-Glucose 1-phosphate. D-Glucose 1-phosphate <=> alpha-D-Glucose 6-phosphate (R00959, EC 5.4.2.2). Catalysed by phosphomannomutase / phosphoglucomutase: FVF72_02875, glmM (FVF72_03695).
3) D-Glucose 1-phosphate => UDP-glucose. UTP + D-Glucose 1-phosphate <=> Diphosphate + UDP-glucose (R00289, EC 2.7.7.9). Catalysed by UTP--glucose-1-phosphate uridylyltransferase: galU (FVF72_08395).

## Further reactions
  D-Mannose 6-phosphate <=> D-Mannose 1-phosphate (R01818, EC 5.4.2.8). Catalysed by phosphomannomutase / phosphoglucomutase: FVF72_02875, glmM.
  UDP-L-arabinose <=> UDP-L-arabinofuranose (R09009, EC 5.4.99.9). Catalysed by UDP-galactopyranose mutase: glf.

## Modules complete in this genome
  dTDP-L-Rha biosynthesis, Glc-1P => dTDP-L-Rha (M00793)
  UDP-GlcNAc biosynthesis, prokaryotes, Fru-6P => UDP-GlcNAc (M00909)
  UDP-Galf biosynthesis, UDP-Glc => UDP-Galf (M01004)
